MEint1091_SEED_model (celawson87/reverseEcology): Fatty acid biosynthesis
Organism: an organism or community that the file does not name
25 reactions and 17 genes.
The model file names no subsystems; reactions are grouped by the subsystem or pathway that their identifiers have in BiGG, VMH, KEGG or MetaCyc, so a group may be only a fragment of its pathway.

reaction | equation | compartment | EC | gene rule | PMID
rxn05328_c0: Hexadecanoyl-[acyl-carrier protein]:malonyl-CoA | H+ + NADH + (2E)-Hexadecenoyl-[acp] → hexadecanoyl-acp + NAD | cytosol_0 | 1.3.1.9 | kb|g.261703.CDS.1336 | -
rxn05458_c0: hexadecanoyl-ACP:[acyl-carrier-protein] transferase | hexadecanoyl-acp + CoA ⇌ Palmitoyl-CoA + ACP | cytosol_0 | 2.3.1.2 | kb|g.261703.CDS.546 | -
rxn05465_c0: malonyl-ACP:[acyl-carrier-protein] transferase | ACP + Malonyl-CoA ⇌ Malonyl-acyl-carrierprotein- + CoA | cytosol_0 | 2.3.1.39 | kb|g.261703.CDS.546 | -
rxn05346_c0: butyryl-[acyl-carrier protein]:malonyl-[acyl-carrier-protein] | Butyryl-ACP + H+ + Malonyl-acyl-carrierprotein- → ACP + CO2 + 3-Oxohexanoyl-[acp] | cytosol_0 | 2.3.1.86 | unknown gene and (kb|g.261703.CDS.542 or kb|g.261703.CDS.935) | -
rxn05337_c0: (3R)-3-Hydroxyhexanoyl-[acyl-carrier-protein]:NADP+ oxidoreductase | NADP + D-3-Hydroxyhexanoyl-[acp] ⇌ H+ + 3-Oxohexanoyl-[acp] + NADPH | cytosol_0 | 2.3.1.86 | kb|g.261703.CDS.1198 or kb|g.261703.CDS.590 or kb|g.261703.CDS.1473 or kb|g.261703.CDS.1061 or kb|g.261703.CDS.1483 or kb|g.261703.CDS.1124 or kb|g.261703.CDS.937 or kb|g.261703.CDS.322 or kb|g.261703.CDS.664 or kb|g.261703.CDS.890 or kb|g.261703.CDS.1520 or kb|g.261703.CDS.544 | -
rxn05349_c0: acetyl-CoA:[acyl-carrier-protein] S-acetyltransferase | ACP + Acetyl-CoA ⇌ CoA + Acetyl-ACP | cytosol_0 | 2.3.1.86 | unknown gene and (kb|g.261703.CDS.542 or kb|g.261703.CDS.935) | -
rxn05347_c0: Acyl-[acyl-carrier-protein]:malonyl-[acyl-carrier-protein] | H+ + Malonyl-acyl-carrierprotein- + Acetyl-ACP → ACP + CO2 + Acetoacetyl-ACP | cytosol_0 | 2.3.1.86 | unknown gene and (kb|g.261703.CDS.542 or kb|g.261703.CDS.935) | -
rxn05339_c0: (3R)-3-Hydroxybutanoyl-[acyl-carrier protein]:NADP+ oxidoreductase | NADP + (R)-3-Hydroxybutanoyl-[acyl-carrier protein] ⇌ H+ + Acetoacetyl-ACP + NADPH | cytosol_0 | 2.3.1.86 | kb|g.261703.CDS.1198 or kb|g.261703.CDS.590 or kb|g.261703.CDS.1473 or kb|g.261703.CDS.1061 or kb|g.261703.CDS.1483 or kb|g.261703.CDS.1124 or kb|g.261703.CDS.937 or kb|g.261703.CDS.322 or kb|g.261703.CDS.664 or kb|g.261703.CDS.890 or kb|g.261703.CDS.1520 or kb|g.261703.CDS.544 | -
rxn05350_c0: hexanoyl-[acyl-carrier protein]:malonyl-[acyl-carrier-protein] | H+ + Hexanoyl-ACP + Malonyl-acyl-carrierprotein- → ACP + CO2 + 3-oxooctanoyl-acp | cytosol_0 | 2.3.1.86 | unknown gene and (kb|g.261703.CDS.542 or kb|g.261703.CDS.935) | -
rxn05341_c0: (3R)-3-Hydroxyoctanoyl-[acyl-carrier-protein]:NADP+ oxidoreductase | (R)-3-Hydroxyoctanoyl-[acyl-carrier protein] + NADP ⇌ H+ + 3-oxooctanoyl-acp + NADPH | cytosol_0 | 2.3.1.86 | kb|g.261703.CDS.1198 or kb|g.261703.CDS.590 or kb|g.261703.CDS.1473 or kb|g.261703.CDS.1061 or kb|g.261703.CDS.1483 or kb|g.261703.CDS.1124 or kb|g.261703.CDS.937 or kb|g.261703.CDS.322 or kb|g.261703.CDS.664 or kb|g.261703.CDS.890 or kb|g.261703.CDS.1520 or kb|g.261703.CDS.544 | -
rxn05345_c0: dodecanoyl-[acyl-carrier-protein]:malonyl-[acyl-carrier-protein] | H+ + Malonyl-acyl-carrierprotein- + Dodecanoyl-ACP → ACP + CO2 + 3-oxotetradecanoyl-acp | cytosol_0 | 2.3.1.86 | unknown gene and (kb|g.261703.CDS.542 or kb|g.261703.CDS.935) | -
rxn05342_c0: (3R)-3-Hydroxytetradecanoyl-[acyl-carrier-protein]:NADP+ | HMA + NADP ⇌ H+ + 3-oxotetradecanoyl-acp + NADPH | cytosol_0 | 2.3.1.86 | kb|g.261703.CDS.1198 or kb|g.261703.CDS.590 or kb|g.261703.CDS.1473 or kb|g.261703.CDS.1061 or kb|g.261703.CDS.1483 or kb|g.261703.CDS.1124 or kb|g.261703.CDS.937 or kb|g.261703.CDS.322 or kb|g.261703.CDS.664 or kb|g.261703.CDS.890 or kb|g.261703.CDS.1520 or kb|g.261703.CDS.544 | -
rxn05348_c0: Decanoyl-[acyl-carrier protein]:malonyl-[acyl-carrier-protein] | Decanoyl-ACP + H+ + Malonyl-acyl-carrierprotein- → 3-oxododecanoyl-acp + ACP + CO2 | cytosol_0 | 2.3.1.86 | unknown gene and (kb|g.261703.CDS.542 or kb|g.261703.CDS.935) | -
rxn05340_c0: (3R)-3-Hydroxydodecanoyl-[acyl-carrier-protein]:NADP+ oxidoreductase | NADP + D-3-Hydroxydodecanoyl-[acp] ⇌ 3-oxododecanoyl-acp + H+ + NADPH | cytosol_0 | 2.3.1.86 | kb|g.261703.CDS.1198 or kb|g.261703.CDS.590 or kb|g.261703.CDS.1473 or kb|g.261703.CDS.1061 or kb|g.261703.CDS.1483 or kb|g.261703.CDS.1124 or kb|g.261703.CDS.937 or kb|g.261703.CDS.322 or kb|g.261703.CDS.664 or kb|g.261703.CDS.890 or kb|g.261703.CDS.1520 or kb|g.261703.CDS.544 | -
rxn05344_c0: Tetradecanoyl-[acyl-carrier protein]:malonyl-[acyl-carrier-protein] | H+ + Malonyl-acyl-carrierprotein- + Myristoyl-ACP → ACP + 3-oxohexadecanoyl-acp + CO2 | cytosol_0 | 2.3.1.86 | unknown gene and (kb|g.261703.CDS.542 or kb|g.261703.CDS.935) | -
rxn05336_c0: (3R)-3-Hydroxypalmitoyl-[acyl-carrier-protein]:NADP+ oxidoreductase | R-3-hydroxypalmitoyl-acyl-carrierprotein- + NADP ⇌ 3-oxohexadecanoyl-acp + H+ + NADPH | cytosol_0 | 2.3.1.86 | kb|g.261703.CDS.1198 or kb|g.261703.CDS.590 or kb|g.261703.CDS.1473 or kb|g.261703.CDS.1061 or kb|g.261703.CDS.1483 or kb|g.261703.CDS.1124 or kb|g.261703.CDS.937 or kb|g.261703.CDS.322 or kb|g.261703.CDS.664 or kb|g.261703.CDS.890 or kb|g.261703.CDS.1520 or kb|g.261703.CDS.544 | -
rxn05343_c0: Octanoyl-[acyl-carrier protein]:malonyl-[acyl-carrier-protein] | H+ + Malonyl-acyl-carrierprotein- + Octanoyl-ACP → ACP + CO2 + 3-oxodecanoyl-acp | cytosol_0 | 2.3.1.86 | unknown gene and (kb|g.261703.CDS.542 or kb|g.261703.CDS.935) | -
rxn05338_c0: (3R)-3-Hydroxydecanoyl-[acyl-carrier-protein]:NADP+ oxidoreductase | (R)-3-Hydroxydecanoyl-[acyl-carrier protein] + NADP ⇌ H+ + 3-oxodecanoyl-acp + NADPH | cytosol_0 | 2.3.1.86 | kb|g.261703.CDS.1198 or kb|g.261703.CDS.590 or kb|g.261703.CDS.1473 or kb|g.261703.CDS.1061 or kb|g.261703.CDS.1483 or kb|g.261703.CDS.1124 or kb|g.261703.CDS.937 or kb|g.261703.CDS.322 or kb|g.261703.CDS.664 or kb|g.261703.CDS.890 or kb|g.261703.CDS.1520 or kb|g.261703.CDS.544 | -
rxn05324_c0: Dodecanoyl-[acyl-carrier protein]:malonyl-CoA | H+ + (2E)-Dodecenoyl-[acp] + NADH → Dodecanoyl-ACP + NAD | cytosol_0 | 1.3.1.9 | kb|g.261703.CDS.1336 | -
rxn05322_c0: Butyryl-[acyl-carrier protein]:malonyl-CoA | H+ + NADH + But-2-enoyl-[acyl-carrier protein] → Butyryl-ACP + NAD | cytosol_0 | 1.3.1.9 | kb|g.261703.CDS.1336 | -
rxn05325_c0: Octanoyl-[acyl-carrier protein]:malonyl-CoA | (2E)-Octenoyl-[acp] + H+ + NADH → Octanoyl-ACP + NAD | cytosol_0 | 1.3.1.9 | kb|g.261703.CDS.1336 | -
rxn05323_c0: Tetradecanoyl-[acyl-carrier protein]:malonyl-CoA | H+ + (2E)-Tetradecenoyl-[acp] + NADH → NAD + Myristoyl-ACP | cytosol_0 | 1.3.1.9 | kb|g.261703.CDS.1336 | -
rxn00533_c0: Acetyl-CoA:carbon-dioxide ligase (ADP-forming) | ATP + H2CO3 + Acetyl-CoA ⇌ H+ + Phosphate + ADP + Malonyl-CoA | cytosol_0 | 6.4.1.2 | kb|g.261703.CDS.1394 | -
rxn05326_c0: Hexanoyl-[acyl-carrier protein]:malonyl-CoA | H+ + NADH + (2E)-Hexenoyl-[acp] → Hexanoyl-ACP + NAD | cytosol_0 | 1.3.1.9 | kb|g.261703.CDS.1336 | -
rxn05327_c0: Decanoyl-[acyl-carrier protein]:malonyl-CoA | (2E)-Decenoyl-[acp] + H+ + NADH → Decanoyl-ACP + NAD | cytosol_0 | 1.3.1.9 | kb|g.261703.CDS.1336 | -

Genes: kb|g.261703.CDS.1336, kb|g.261703.CDS.1198, kb|g.261703.CDS.590, kb|g.261703.CDS.1473, kb|g.261703.CDS.1061, kb|g.261703.CDS.1483, kb|g.261703.CDS.1124, kb|g.261703.CDS.937, kb|g.261703.CDS.322, kb|g.261703.CDS.664, kb|g.261703.CDS.890, kb|g.261703.CDS.1520, kb|g.261703.CDS.544, kb|g.261703.CDS.542, kb|g.261703.CDS.935, kb|g.261703.CDS.546, kb|g.261703.CDS.1394